A KEGG organism pathway
Organism: Moraxella catarrhalis 25240 (Prokaryotes > Bacteria > other Gammaproteobacteria > Moraxella)
Projected from a reference pathway through KEGG orthologs, so not all of it need apply to this organism.

[Reaction sequence 1]
Step 1: Acetyl-CoA + Oxaloacetate <=> Citrate. Citrate + CoA <=> Acetyl-CoA + H2O + Oxaloacetate (R00351, EC 2.3.3.1). Catalysed by citrate synthase: gltA (DR90_17).
Step 2: Citrate => Isocitrate. Citrate <=> cis-Aconitate + H2O (R01325, EC 4.2.1.3). Catalysed by aconitate hydratase 2 / 2-methylisocitrate dehydratase: acnB (DR90_1510). Then: Isocitrate <=> cis-Aconitate + H2O (R01900, EC 4.2.1.3). Catalysed by aconitate hydratase 2 / 2-methylisocitrate dehydratase: acnB. Alternatively: Citrate <=> Isocitrate (R01324, EC 4.2.1.3). Catalysed by aconitate hydratase 2 / 2-methylisocitrate dehydratase: acnB.
Step 3: Isocitrate => 2-Oxoglutarate. Isocitrate + NADP+ <=> Oxalosuccinate + NADPH + H+ (R01899, EC 1.1.1.42). Catalysed by isocitrate dehydrogenase: DR90_1577. Then: Oxalosuccinate <=> 2-Oxoglutarate + CO2 (R00268, EC 1.1.1.42). Catalysed by isocitrate dehydrogenase: DR90_1577. Alternatively: Isocitrate + NADP+ <=> 2-Oxoglutarate + CO2 + NADPH + H+ (R00267, EC 1.1.1.42). Catalysed by isocitrate dehydrogenase: DR90_1577.
Step 4: 2-Oxoglutarate + Enzyme N6-(lipoyl)lysine => [Dihydrolipoyllysine-residue succinyltransferase] S-succinyldihydrolipoyllysine. 2-Oxoglutarate + Thiamin diphosphate <=> 3-Carboxy-1-hydroxypropyl-ThPP + CO2 (R00621, EC 1.2.4.2). Catalysed by 2-oxoglutarate dehydrogenase E1 component: sucA (DR90_12). Then: 3-Carboxy-1-hydroxypropyl-ThPP + Enzyme N6-(lipoyl)lysine <=> [Dihydrolipoyllysine-residue succinyltransferase] S-succinyldihydrolipoyllysine + Thiamin diphosphate (R03316, EC 1.2.4.2). Catalysed by 2-oxoglutarate dehydrogenase E1 component: sucA. Alternatively: 2-Oxoglutarate + Enzyme N6-(lipoyl)lysine <=> [Dihydrolipoyllysine-residue succinyltransferase] S-succinyldihydrolipoyllysine + CO2 (R01700, EC 1.2.4.2). Catalysed by 2-oxoglutarate dehydrogenase E1 component: sucA.
Step 5: [Dihydrolipoyllysine-residue succinyltransferase] S-succinyldihydrolipoyllysine => Succinyl-CoA + Enzyme N6-(dihydrolipoyl)lysine. Succinyl-CoA + Enzyme N6-(dihydrolipoyl)lysine <=> CoA + [Dihydrolipoyllysine-residue succinyltransferase] S-succinyldihydrolipoyllysine (R02570, EC 2.3.1.61). Catalysed by 2-oxoglutarate dehydrogenase E2 component (dihydrolipoamide succinyltransferase): sucB (DR90_11).
Step 6: Enzyme N6-(dihydrolipoyl)lysine => Enzyme N6-(lipoyl)lysine. Enzyme N6-(dihydrolipoyl)lysine + NAD+ <=> Enzyme N6-(lipoyl)lysine + NADH + H+ (R07618, EC 1.8.1.4). Catalysed by dihydrolipoyl dehydrogenase: lpdA (DR90_10).
Step 7: Succinyl-CoA <=> Succinate. Succinyl-CoA + Acetate <=> Acetyl-CoA + Succinate (R10343, EC 2.8.3.18). Catalysed by succinyl-CoA:acetate CoA-transferase: DR90_1263.
Step 8: Succinate <=> Fumarate. Quinone + Succinate <=> Hydroquinone + Fumarate (R02164, EC 1.3.5.1). Catalysed by succinate dehydrogenase flavoprotein subunit: sdhA (DR90_14); succinate dehydrogenase iron-sulfur subunit: DR90_13; succinate dehydrogenase cytochrome b subunit: sdhC (DR90_16); succinate dehydrogenase membrane anchor subunit: sdhD (DR90_15).
Step 9: Fumarate <=> (S)-Malate. (S)-Malate <=> Fumarate + H2O (R01082, EC 4.2.1.2). Catalysed by fumarate hydratase, class I: DR90_215; fumarate hydratase, class II: fumC (DR90_829).
Step 10: (S)-Malate <=> Oxaloacetate. (S)-Malate + NAD+ <=> Oxaloacetate + NADH + H+ (R00342, EC 1.1.1.37). Catalysed by malate dehydrogenase: mdh (DR90_485).

[Reaction sequence 2]
Step 1: Acetyl-CoA + Oxaloacetate <=> Citrate. Reaction R00351 (gltA), as in step 1 of reaction sequence 1.
Step 2: Citrate => cis-Aconitate. Reaction R01325 (acnB), as in step 2 of reaction sequence 1.
Step 3: cis-Aconitate => Isocitrate. Reaction R01900 (acnB), as in step 2 of reaction sequence 1.
Step 4: Isocitrate => Glyoxylate. Isocitrate <=> Succinate + Glyoxylate (R00479, EC 4.1.3.1). Catalysed by isocitrate/methylisocitrate lyase: DR90_327.
Step 5: Acetyl-CoA + Glyoxylate <=> (S)-Malate. (S)-Malate + CoA <=> Acetyl-CoA + H2O + Glyoxylate (R00472, EC 2.3.3.9). Catalysed by malate synthase: glcB (DR90_328).
Step 6: (S)-Malate <=> Oxaloacetate. Reaction R00342 (mdh), as in step 10 of reaction sequence 1.

[Reaction sequence 3]
Step 1: Glycine + Lipoylprotein <=> [Protein]-S8-aminomethyldihydrolipoyllysine + CO2 (R03425, EC 1.4.4.2). Catalysed by glycine cleavage system P protein (glycine dehydrogenase): gcvP (DR90_638).
Step 2: [Protein]-S8-aminomethyldihydrolipoyllysine + Tetrahydrofolate <=> Dihydrolipoylprotein + 5,10-Methylenetetrahydrofolate + Ammonia (R04125, EC 2.1.2.10). Catalysed by glycine cleavage system T protein (aminomethyltransferase): gcvT (DR90_640).
Step 3: Dihydrolipoylprotein => Lipoylprotein. Dihydrolipoylprotein + NAD+ <=> Lipoylprotein + NADH + H+ (R03815, EC 1.8.1.4). Catalysed by dihydrolipoyl dehydrogenase: lpdA.
Step 4: From the substrate of step 2: Glycine + Tetrahydrofolate => Ammonia + 5,10-Methylenetetrahydrofolate. Glycine + Tetrahydrofolate + NAD+ <=> 5,10-Methylenetetrahydrofolate + Ammonia + CO2 + NADH + H+ (R01221, EC 1.4.1.27). Catalysed by glycine cleavage system P protein (glycine dehydrogenase): gcvP; dihydrolipoyl dehydrogenase: lpdA; glycine cleavage system T protein (aminomethyltransferase): gcvT; glycine cleavage system H protein: gcvH (DR90_639).

[Reaction sequence 4]
Step 1: 3-Phospho-D-glycerate => 3-Phosphonooxypyruvate. 3-Phospho-D-glycerate + NAD+ <=> 3-Phosphonooxypyruvate + NADH + H+ (R01513, EC 1.1.1.95). Catalysed by D-3-phosphoglycerate dehydrogenase / 2-oxoglutarate reductase: DR90_1641.
Step 2: 3-Phosphonooxypyruvate => O-Phospho-L-serine. O-Phospho-L-serine + 2-Oxoglutarate <=> 3-Phosphonooxypyruvate + L-Glutamate (R04173, EC 2.6.1.52). Catalysed by phosphoserine aminotransferase: serC (DR90_710).
Step 3: O-Phospho-L-serine => L-Serine. O-Phospho-L-serine + H2O <=> L-Serine + Orthophosphate (R00582, EC 3.1.3.3). Catalysed by phosphoserine phosphatase: serB (DR90_1484).

[Reaction sequence 5]
Step 1: L-Serine => O-Acetyl-L-serine. L-Serine + Acetyl-CoA <=> O-Acetyl-L-serine + CoA (R00586, EC 2.3.1.30). Catalysed by serine O-acetyltransferase: cysE (DR90_731).
Step 2: O-Acetyl-L-serine + Hydrogen sulfide => L-Cysteine. O-Acetyl-L-serine + Hydrogen sulfide <=> L-Cysteine + Acetate (R00897, EC 2.5.1.47). Catalysed by cysteine synthase: cysK (DR90_135).

[Reaction sequence 6]
Step 1: Acetyl-CoA <=> Acetyl phosphate. Acetyl-CoA + Orthophosphate <=> CoA + Acetyl phosphate (R00230, EC 2.3.1.8). Catalysed by phosphate acetyltransferase: pta (DR90_450).
Step 2: Acetyl phosphate <=> Acetate. ATP + Acetate <=> ADP + Acetyl phosphate (R00315, EC 2.7.2.1). Catalysed by acetate kinase: ackA (DR90_449).

[Reaction sequence 7 (genes listed for only part of it)]
Step 1: CO2 + D-Ribulose 1,5-bisphosphate => 3-Phospho-D-glycerate. Reaction R00024. No gene is listed for this step.
Step 2: 3-Phospho-D-glycerate <=> 3-Phospho-D-glyceroyl phosphate. ATP + 3-Phospho-D-glycerate <=> ADP + 3-Phospho-D-glyceroyl phosphate (R01512, EC 2.7.2.3). Catalysed by phosphoglycerate kinase: DR90_866.
Step 3: 3-Phospho-D-glyceroyl phosphate <=> D-Glyceraldehyde 3-phosphate. D-Glyceraldehyde 3-phosphate + Orthophosphate + NAD+ <=> 3-Phospho-D-glyceroyl phosphate + NADH + H+ (R01061, EC 1.2.1.12). Catalysed by glyceraldehyde 3-phosphate dehydrogenase (phosphorylating): gapA (DR90_1269), gap (DR90_692).
Step 4: D-Glyceraldehyde 3-phosphate <=> Glycerone phosphate (R01015, EC 5.3.1.1). Catalysed by triosephosphate isomerase (TIM): tpiA (DR90_191).
Step 5: D-Glyceraldehyde 3-phosphate + Glycerone phosphate <=> D-Fructose 1,6-bisphosphate. D-Fructose 1,6-bisphosphate <=> Glycerone phosphate + D-Glyceraldehyde 3-phosphate (R01068, EC 4.1.2.13). Catalysed by fructose-bisphosphate aldolase, class II: fba (DR90_868).
Step 6: D-Fructose 1,6-bisphosphate => D-Fructose 6-phosphate. D-Fructose 1,6-bisphosphate + H2O <=> D-Fructose 6-phosphate + Orthophosphate (R00762, EC 3.1.3.11). Catalysed by fructose-1,6-bisphosphatase I: DR90_1501.
Step 7: D-Fructose 6-phosphate + D-Glyceraldehyde 3-phosphate <=> D-Erythrose 4-phosphate + D-Xylulose 5-phosphate (R01067, EC 2.2.1.1). Catalysed by transketolase: tkt (DR90_1383).
Step 8: D-Erythrose 4-phosphate + Glycerone phosphate => Sedoheptulose 1,7-bisphosphate. Sedoheptulose 1,7-bisphosphate <=> Glycerone phosphate + D-Erythrose 4-phosphate (R01829, EC 4.1.2.13). Catalysed by fructose-bisphosphate aldolase, class II: fba.
Step 9: From the product of step 7: D-Erythrose 4-phosphate + D-Fructose 6-phosphate <=> Sedoheptulose 7-phosphate + D-Glyceraldehyde 3-phosphate. Reaction R08575. No gene is listed for this step.
Step 10: From the product of step 8: Sedoheptulose 1,7-bisphosphate => Sedoheptulose 7-phosphate. Reaction R01845. No gene is listed for this step.
Step 11: Sedoheptulose 7-phosphate + D-Glyceraldehyde 3-phosphate <=> D-Ribose 5-phosphate + D-Xylulose 5-phosphate (R01641, EC 2.2.1.1). Catalysed by transketolase: tkt.
Step 12: D-Ribose 5-phosphate <=> D-Ribulose 5-phosphate (R01056, EC 5.3.1.6). Catalysed by ribose 5-phosphate isomerase A: rpiA (DR90_818).
Step 13: From the product of step 11: D-Xylulose 5-phosphate <=> D-Ribulose 5-phosphate. D-Ribulose 5-phosphate <=> D-Xylulose 5-phosphate (R01529, EC 5.1.3.1). Catalysed by ribulose-phosphate 3-epimerase: rpe (DR90_824).
Step 14: D-Ribulose 5-phosphate => D-Ribulose 1,5-bisphosphate. Reaction R01523. No gene is listed for this step.

[Reaction sequence 8 (genes listed for only part of it)]
Step 1: alpha-D-Glucose => alpha-D-Glucose 6-phosphate. Reaction R01786 or R02189 or R09085. No gene is listed for this step.
Step 2: alpha-D-Glucose 6-phosphate <=> D-Fructose 6-phosphate (R13199, EC 5.3.1.9). Catalysed by glucose-6-phosphate isomerase: DR90_161.
Step 3: D-Fructose 6-phosphate => D-Fructose 1,6-bisphosphate. Reaction R00756 or R05805. No gene is listed for this step.
Step 4: D-Fructose 1,6-bisphosphate <=> Glycerone phosphate + D-Glyceraldehyde 3-phosphate. Reaction R01068 (fba), as in step 5 of reaction sequence 7.
Step 5: Glycerone phosphate <=> D-Glyceraldehyde 3-phosphate. Reaction R01015 (tpiA), as in step 4 of reaction sequence 7.
Step 6: D-Glyceraldehyde 3-phosphate <=> 3-Phospho-D-glyceroyl phosphate. Reaction R01061 (gapA, gap), as in step 3 of reaction sequence 7.
Step 7: 3-Phospho-D-glyceroyl phosphate <=> 3-Phospho-D-glycerate. Reaction R01512 (DR90_866), as in step 2 of reaction sequence 7.
Step 8: 3-Phospho-D-glycerate <=> 2-Phospho-D-glycerate. 2-Phospho-D-glycerate <=> 3-Phospho-D-glycerate (R01518, EC 5.4.2.11, 5.4.2.12). Catalysed by 2,3-bisphosphoglycerate-dependent phosphoglycerate mutase: DR90_1054; 2,3-bisphosphoglycerate-independent phosphoglycerate mutase: gpmI (DR90_836).
Step 9: 2-Phospho-D-glycerate <=> Phosphoenolpyruvate. 2-Phospho-D-glycerate <=> Phosphoenolpyruvate + H2O (R00658, EC 4.2.1.11). Catalysed by enolase 1/2/3: eno (DR90_603).
Step 10: Phosphoenolpyruvate => Pyruvate. Reaction R00200. No gene is listed for this step.

[Further reactions]
  Acetyl-CoA => Malonyl-CoA. ATP + Acetyl-CoA + HCO3- <=> ADP + Orthophosphate + Malonyl-CoA (R00742, EC 6.4.1.2). Catalysed by acetyl-CoA carboxylase, biotin carboxylase subunit: accC (DR90_1037); acetyl-CoA carboxylase carboxyl transferase subunit alpha: accA (DR90_332); acetyl-CoA carboxylase carboxyl transferase subunit beta: accD (DR90_506); acetyl-CoA carboxylase biotin carboxyl carrier protein: accB (DR90_1036).
  3-Hydroxypropionyl-CoA => Propenoyl-CoA. 3-Hydroxypropionyl-CoA <=> Propenoyl-CoA + H2O (R03045, EC 4.2.1.17). Catalysed by 3-hydroxyacyl-CoA dehydrogenase / enoyl-CoA hydratase / 3-hydroxybutyryl-CoA epimerase / enoyl-CoA isomerase: fadB (DR90_1804).
  Crotonoyl-CoA <=> (S)-3-Hydroxybutanoyl-CoA. (S)-3-Hydroxybutanoyl-CoA <=> Crotonoyl-CoA + H2O (R03026, EC 4.2.1.17). Catalysed by 3-hydroxyacyl-CoA dehydrogenase / enoyl-CoA hydratase / 3-hydroxybutyryl-CoA epimerase / enoyl-CoA isomerase: fadB.
  (S)-3-Hydroxybutanoyl-CoA <=> Acetoacetyl-CoA. (S)-3-Hydroxybutanoyl-CoA + NAD+ <=> Acetoacetyl-CoA + NADH + H+ (R01975, EC 1.1.1.35). Catalysed by 3-hydroxyacyl-CoA dehydrogenase / enoyl-CoA hydratase / 3-hydroxybutyryl-CoA epimerase / enoyl-CoA isomerase: fadB.
  Acetoacetyl-CoA <=> Acetyl-CoA. 2 Acetyl-CoA <=> CoA + Acetoacetyl-CoA (R00238, EC 2.3.1.9). Catalysed by acetyl-CoA C-acetyltransferase: DR90_1448.
  Pyruvate => Phosphoenolpyruvate. ATP + Pyruvate + H2O <=> AMP + Phosphoenolpyruvate + Orthophosphate (R00199, EC 2.7.9.2). Catalysed by pyruvate, water dikinase: ppsA (DR90_801).
  Hydrogen peroxide => Oxygen. 2 Hydrogen peroxide <=> Oxygen + 2 H2O (R00009, EC 1.11.1.6). Catalysed by catalase: DR90_463.
  Glycine => L-Serine. 5,10-Methylenetetrahydrofolate + Glycine + H2O <=> Tetrahydrofolate + L-Serine (R00945, EC 2.1.2.1). Catalysed by glycine hydroxymethyltransferase: glyA2 (DR90_325).
  Hydroxypyruvate => D-Glycerate. D-Glycerate + NAD+ <=> Hydroxypyruvate + NADH + H+ (R01388, EC 1.1.1.29). Catalysed by glycerate dehydrogenase: DR90_412.
  10-Formyltetrahydrofolate => 5,10-Methenyltetrahydrofolate. 5,10-Methenyltetrahydrofolate + H2O <=> 10-Formyltetrahydrofolate + H+ (R01655, EC 3.5.4.9). Catalysed by methylenetetrahydrofolate dehydrogenase (NADP+) / methenyltetrahydrofolate cyclohydrolase: DR90_853.
  5,10-Methenyltetrahydrofolate => 5,10-Methylenetetrahydrofolate. 5,10-Methylenetetrahydrofolate + NADP+ <=> 5,10-Methenyltetrahydrofolate + NADPH (R01220, EC 1.5.1.5). Catalysed by methylenetetrahydrofolate dehydrogenase (NADP+) / methenyltetrahydrofolate cyclohydrolase: DR90_853.
  (S)-Malate <=> Pyruvate + CO2. (S)-Malate + NADP+ <=> Pyruvate + CO2 + NADPH + H+ (R00216, EC 1.1.1.40). Catalysed by malate dehydrogenase (oxaloacetate-decarboxylating)(NADP+): maeB (DR90_1452).
  D-Ribose 5-phosphate <=> 5-Phospho-alpha-D-ribose 1-diphosphate. ATP + D-Ribose 5-phosphate <=> AMP + 5-Phospho-alpha-D-ribose 1-diphosphate (R01049, EC 2.7.6.1). Catalysed by ribose-phosphate pyrophosphokinase: prs (DR90_1719).
  (Z)-But-2-ene-1,2,3-tricarboxylate <=> (2S,3R)-3-Hydroxybutane-1,2,3-tricarboxylate. (2S,3R)-3-Hydroxybutane-1,2,3-tricarboxylate <=> (Z)-But-2-ene-1,2,3-tricarboxylate + H2O (R04425, EC 4.2.1.99). Catalysed by aconitate hydratase 2 / 2-methylisocitrate dehydratase: acnB.
  Pyruvate => Acetyl-CoA. Pyruvate + CoA + NAD+ <=> Acetyl-CoA + CO2 + NADH + H+ (R00209, EC 1.2.1.104). Catalysed by pyruvate dehydrogenase E1 component: aceE (DR90_987); dihydrolipoyl dehydrogenase: lpdA; pyruvate dehydrogenase E2 component (dihydrolipoyllysine-residue acetyltransferase): aceF (DR90_986).
  2-Oxoglutarate => Succinyl-CoA. 2-Oxoglutarate + CoA + NAD+ <=> Succinyl-CoA + CO2 + NADH + H+ (R08549, EC 1.2.1.105). Catalysed by 2-oxoglutarate dehydrogenase E1 component: sucA; dihydrolipoyl dehydrogenase: lpdA; 2-oxoglutarate dehydrogenase E2 component (dihydrolipoamide succinyltransferase): sucB.
  alpha-D-Glucose 6-phosphate <=> beta-D-Fructose 6-phosphate (R02740, EC 5.3.1.9). Catalysed by glucose-6-phosphate isomerase: DR90_161.
  L-Serine => Ammonia + Pyruvate. L-Serine <=> Pyruvate + Ammonia (R00220, EC 4.3.1.17, 4.3.1.19). Catalysed by L-serine dehydratase: DR90_856; threonine dehydratase: ilvA (DR90_1205).
  Formaldehyde => Formate. S-Formylglutathione + H2O <=> Formate + Glutathione (R00527, EC 3.1.2.12). Catalysed by S-formylglutathione hydrolase: fghA (DR90_1462).
  Formaldehyde => Formate. S-(Hydroxymethyl)glutathione + NAD+ <=> S-Formylglutathione + NADH + H+ (R06983, EC 1.1.1.284). Catalysed by S-(hydroxymethyl)glutathione dehydrogenase / alcohol dehydrogenase: DR90_1463.

Name of this pathway: Carbon metabolism - Moraxella catarrhalis 25240
KEGG pathway mcs01200
Class: Pathway map

Carbon metabolism is the most basic aspect of life. This map presents an overall view of central carbon metabolism, where the number of carbons is shown for each compound denoted by a circle, excluding a cofactor (CoA, CoM, THF, or THMPT) that is replaced by an asterisk. The map contains carbon utilization pathways of glycolysis (map00010), pentose phosphate pathway (map00030), and citrate cycle (map00020), and six known carbon fixation pathways (map00710 and map00720) as well as some pathways of methane metabolism (map00680). The six carbon fixation pathways are: (1) reductive pentose phosphate cycle (Calvin cycle) in plants and cyanobacteria that perform oxygenic photosynthesis, (2) reductive citrate cycle in photosynthetic green sulfur bacteria and some chemolithoautotrophs, (3) 3-hydroxypropionate bi-cycle in photosynthetic green nonsulfur bacteria, two variants of 4-hydroxybutyrate pathways in Crenarchaeota called (4) hydroxypropionate-hydroxybutyrate cycle and (5) dicarboxylate-hydroxybutyrate cycle, and (6) reductive acetyl-CoA pathway in methanogenic bacteria.

[Modules complete in this genome]
  Serine biosynthesis, glycerate-3P => serine (M00020)
  Cysteine biosynthesis, serine => cysteine (M00021)
  Citrate cycle, first carbon oxidation, oxaloacetate => 2-oxoglutarate (M00010)
  Citrate cycle, second carbon oxidation, 2-oxoglutarate => oxaloacetate (M00011)
  Glyoxylate cycle (M00012)
  PRPP biosynthesis, ribose-5P => PRPP (M00005)
  Citrate cycle (TCA cycle, Krebs cycle) (M00009)
  Glycine cleavage system (M00621)
  Phosphate acetyltransferase-acetate kinase pathway, acetyl-CoA => acetate (M00579)
  Pyruvate oxidation, pyruvate => acetyl-CoA (M00307)
